AGORA2 Salmonella enterica subsp enterica serovar Gallinarum str 287 91: Fluorobenzoate degradation
Organism: Salmonella enterica subsp enterica serovar Gallinarum str 287 91
3 reactions and 1 gene.

reaction | equation | compartment | EC | gene rule | PMID
3-fluorocyclohexadiene-cis,cis-1,2-diol-1-carboxylate:NAD+oxidoreductase (decarboxylating) | 3-Fluorocyclohexadiene-cis,cis-1,2-diol-1-carboxylate + NAD+ => 3-Fluorocatechol + CO2 + NADH | cytosol | - | WP_000752163.1 | -
4-fluorocyclohexadiene-cis,cis-1,2-diol-1-carboxylate:NAD+oxidoreductase (decarboxylating) | 4-Fluorocyclohexadiene-cis,cis-1,2-diol-1-carboxylate + NAD+ <=> 4-Fluorocatechol + CO2 + NADH | cytosol | - | WP_000752163.1 | -
5-Fluorocyclohexadiene-cis,cis-1,2-diol-1-carboxylate:NAD+oxidoreductase (decarboxylating) | 5-Fluorocyclohexadiene-cis,cis-1,2-diol-1-carboxylate + NAD+ <=> 4-Fluorocatechol + CO2 + NADH | cytosol | - | WP_000752163.1 | -